A KEGG organism pathway
Organism: Candidatus Moanibacter tarae (Prokaryotes > Bacteria > Verrucomicrobiota > Moanibacter) (part 1 of 2)
Genes are placed on KEGG's reference pathway by orthology. The organism may not use every step.

[Reaction sequence 1]
1) Pyruvate <=> (S)-2-Acetolactate. (S)-2-Acetolactate + CO2 <=> 2 Pyruvate (R00226, EC 2.2.1.6). Catalysed by acetolactate synthase I/II/III large subunit: ilvB_1 (DF168_00360), aruI (DF168_00364), ilvB_2 (DF168_00394), ilvI_2 (DF168_00399), ilvI_4 (DF168_01196), ilvB1 (DF168_01865); acetolactate synthase I/III small subunit: ilvH (DF168_00632).
2) (S)-2-Acetolactate <=> 3-Hydroxy-3-methyl-2-oxobutanoic acid (R05071, EC 1.1.1.86). Catalysed by ketol-acid reductoisomerase: ilvC (DF168_00633).
3) 3-Hydroxy-3-methyl-2-oxobutanoic acid <=> (R)-2,3-Dihydroxy-3-methylbutanoate. (R)-2,3-Dihydroxy-3-methylbutanoate + NADP+ <=> 3-Hydroxy-3-methyl-2-oxobutanoic acid + NADPH + H+ (R04440, EC 1.1.1.86). Catalysed by ketol-acid reductoisomerase: ilvC.
- Alternative to steps 2-3: (S)-2-Acetolactate => (R)-2,3-Dihydroxy-3-methylbutanoate. (R)-2,3-Dihydroxy-3-methylbutanoate + NADP+ <=> (S)-2-Acetolactate + NADPH + H+ (R04439, EC 1.1.1.86). Catalysed by ketol-acid reductoisomerase: ilvC.
4) (R)-2,3-Dihydroxy-3-methylbutanoate <=> 3-Methyl-2-oxobutanoic acid. (R)-2,3-Dihydroxy-3-methylbutanoate <=> 3-Methyl-2-oxobutanoic acid + H2O (R04441, EC 4.2.1.9). Catalysed by dihydroxy-acid dehydratase: ilvD (DF168_01713).
5) 3-Methyl-2-oxobutanoic acid <=> L-Valine. L-Valine + 2-Oxoglutarate <=> 3-Methyl-2-oxobutanoic acid + L-Glutamate (R01214, EC 2.6.1.42). Catalysed by branched-chain amino acid aminotransferase: ilvE_1 (DF168_00296), ilvE_2 (DF168_01272), ilvE_3 (DF168_01563).
6) New starting compound: 2-Oxobutanoate <=> (S)-2-Aceto-2-hydroxybutanoate. Pyruvate + 2-Oxobutanoate <=> (S)-2-Aceto-2-hydroxybutanoate + CO2 (R08648, EC 2.2.1.6). Catalysed by acetolactate synthase I/II/III large subunit: ilvB_1, aruI, ilvB_2, ilvI_2, ilvI_4, ilvB1; acetolactate synthase I/III small subunit: ilvH.
7) (S)-2-Aceto-2-hydroxybutanoate <=> (R)-3-Hydroxy-3-methyl-2-oxopentanoate (R05069, EC 1.1.1.86). Catalysed by ketol-acid reductoisomerase: ilvC.
8) (R)-3-Hydroxy-3-methyl-2-oxopentanoate <=> (R)-2,3-Dihydroxy-3-methylpentanoate. (R)-2,3-Dihydroxy-3-methylpentanoate + NADP+ <=> (R)-3-Hydroxy-3-methyl-2-oxopentanoate + NADPH + H+ (R05068, EC 1.1.1.86). Catalysed by ketol-acid reductoisomerase: ilvC.
9) (R)-2,3-Dihydroxy-3-methylpentanoate <=> (S)-3-Methyl-2-oxopentanoic acid. (R)-2,3-Dihydroxy-3-methylpentanoate <=> (S)-3-Methyl-2-oxopentanoic acid + H2O (R05070, EC 4.2.1.9). Catalysed by dihydroxy-acid dehydratase: ilvD.
10) (S)-3-Methyl-2-oxopentanoic acid <=> L-Isoleucine. L-Isoleucine + 2-Oxoglutarate <=> (S)-3-Methyl-2-oxopentanoic acid + L-Glutamate (R02199, EC 2.6.1.42). Catalysed by branched-chain amino acid aminotransferase: ilvE_1, ilvE_2, ilvE_3.

[Reaction sequence 2]
1) L-Glutamate <=> L-Glutamyl-tRNA(Glu). tRNA(Glu) + L-Glutamate + ATP <=> L-Glutamyl-tRNA(Glu) + Diphosphate + AMP (R05578, EC 6.1.1.17). Catalysed by glutamyl-tRNA synthetase: gltX1 (DF168_00155), gltX2 (DF168_00351).
2) L-Glutamyl-tRNA(Glu) <=> (S)-4-Amino-5-oxopentanoate. L-Glutamyl-tRNA(Glu) + NADPH + H+ <=> (S)-4-Amino-5-oxopentanoate + tRNA(Glu) + NADP+ (R04109, EC 1.2.1.70). Catalysed by glutamyl-tRNA reductase: hemA (DF168_01593).
3) (S)-4-Amino-5-oxopentanoate <=> 5-Aminolevulinate. 5-Aminolevulinate <=> (S)-4-Amino-5-oxopentanoate (R02272, EC 5.4.3.8). Catalysed by glutamate-1-semialdehyde 2,1-aminomutase: DF168_00126, hemL_1 (DF168_00202), hemL_2 (DF168_01217), hemL1_1 (DF168_01560), kat_1 (DF168_01674), hemL1_2 (DF168_01762), hemL_3 (DF168_01781), kat_2 (DF168_02127).
4) 5-Aminolevulinate <=> Porphobilinogen. 2 5-Aminolevulinate <=> Porphobilinogen + 2 H2O (R00036, EC 4.2.1.24). Catalysed by porphobilinogen synthase: hemB (DF168_00594).
5) Porphobilinogen <=> Hydroxymethylbilane. 4 Porphobilinogen + H2O <=> Hydroxymethylbilane + 4 Ammonia (R00084, EC 2.5.1.61). Catalysed by hydroxymethylbilane synthase: hemC (DF168_00634).
6) Hydroxymethylbilane <=> Uroporphyrinogen III. Hydroxymethylbilane <=> Uroporphyrinogen III + H2O (R03165, EC 4.2.1.75). Catalysed by uroporphyrinogen III methyltransferase / synthase: hemD (DF168_00635).
7) Uroporphyrinogen III <=> Coproporphyrinogen III. Uroporphyrinogen III <=> Coproporphyrinogen III + 4 CO2 (R03197, EC 4.1.1.37). Catalysed by uroporphyrinogen decarboxylase: hemE_2 (DF168_01589).
8) Coproporphyrinogen III <=> Protoporphyrinogen IX. Coproporphyrinogen III + Oxygen <=> Protoporphyrinogen IX + 2 CO2 + 2 H2O (R03220, EC 1.3.3.3). Catalysed by coproporphyrinogen III oxidase: hemF (DF168_01588).
9) Protoporphyrinogen IX <=> Protoporphyrin. Protoporphyrinogen IX + 3 Oxygen <=> Protoporphyrin + 3 Hydrogen peroxide (R03222, EC 1.3.3.4). Catalysed by protoporphyrinogen/coproporphyrinogen III oxidase: hemY (DF168_01590).
10) Protoporphyrin <=> Heme. Protoporphyrin + Fe2+ <=> Heme + 2 H+ (R00310, EC 4.98.1.1). Catalysed by protoporphyrin/coproporphyrin ferrochelatase: hemH (DF168_01591).

[Reaction sequence 3]
1) L-Aspartate <=> 4-Phospho-L-aspartate. ATP + L-Aspartate <=> ADP + 4-Phospho-L-aspartate (R00480, EC 2.7.2.4). Catalysed by aspartate kinase: lysC (DF168_00821).
2) 4-Phospho-L-aspartate <=> L-Aspartate 4-semialdehyde. L-Aspartate 4-semialdehyde + Orthophosphate + NADP+ <=> 4-Phospho-L-aspartate + NADPH + H+ (R02291, EC 1.2.1.11). Catalysed by aspartate-semialdehyde dehydrogenase: asd (DF168_00630).
3) L-Aspartate 4-semialdehyde <=> (2S,4S)-4-Hydroxy-2,3,4,5-tetrahydrodipicolinate. L-Aspartate 4-semialdehyde + Pyruvate <=> (2S,4S)-4-Hydroxy-2,3,4,5-tetrahydrodipicolinate + H2O (R10147, EC 4.3.3.7). Catalysed by 4-hydroxy-tetrahydrodipicolinate synthase: dapA_3 (DF168_00859), yjhH (DF168_01765).
4) (2S,4S)-4-Hydroxy-2,3,4,5-tetrahydrodipicolinate <=> 2,3,4,5-Tetrahydrodipicolinate. 2,3,4,5-Tetrahydrodipicolinate + NAD+ + H2O <=> (2S,4S)-4-Hydroxy-2,3,4,5-tetrahydrodipicolinate + NADH + H+ (R04198, EC 1.17.1.8). Catalysed by 4-hydroxy-tetrahydrodipicolinate reductase: dapB (DF168_00860). Alternatively: 2,3,4,5-Tetrahydrodipicolinate + NADP+ + H2O <=> (2S,4S)-4-Hydroxy-2,3,4,5-tetrahydrodipicolinate + NADPH + H+ (R04199, EC 1.17.1.8). Catalysed by 4-hydroxy-tetrahydrodipicolinate reductase: dapB.
5) 2,3,4,5-Tetrahydrodipicolinate <=> LL-2,6-Diaminoheptanedioate. LL-2,6-Diaminoheptanedioate + 2-Oxoglutarate <=> 2,3,4,5-Tetrahydrodipicolinate + L-Glutamate + H2O (R07613, EC 2.6.1.83). Catalysed by LL-diaminopimelate aminotransferase: dapL (DF168_02101).
6) LL-2,6-Diaminoheptanedioate <=> meso-2,6-Diaminoheptanedioate (R02735, EC 5.1.1.7). Catalysed by diaminopimelate epimerase: dapF (DF168_02266).
7) meso-2,6-Diaminoheptanedioate <=> L-Lysine. meso-2,6-Diaminoheptanedioate <=> L-Lysine + CO2 (R00451, EC 4.1.1.20). Catalysed by diaminopimelate decarboxylase: lysA (DF168_01650).

[Reaction sequence 4]
1) Chorismate <=> Anthranilate. Chorismate + Ammonia <=> Anthranilate + Pyruvate + H2O (R00985, EC 4.1.3.27). Catalysed by anthranilate synthase component I: trpE (DF168_02080); anthranilate synthase component II: pabA (DF168_00521). Alternatively: Chorismate + L-Glutamine <=> Anthranilate + Pyruvate + L-Glutamate (R00986, EC 4.1.3.27). Catalysed by anthranilate synthase component I: trpE; anthranilate synthase component II: pabA.
2) Anthranilate <=> N-(5-Phospho-D-ribosyl)anthranilate. N-(5-Phospho-D-ribosyl)anthranilate + Diphosphate <=> Anthranilate + 5-Phospho-alpha-D-ribose 1-diphosphate (R01073, EC 2.4.2.18). Catalysed by anthranilate phosphoribosyltransferase: trpD (DF168_01857).
3) N-(5-Phospho-D-ribosyl)anthranilate <=> 1-(2-Carboxyphenylamino)-1-deoxy-D-ribulose 5-phosphate (R03509, EC 5.3.1.24). Catalysed by phosphoribosylanthranilate isomerase: trpF (DF168_00636).
4) 1-(2-Carboxyphenylamino)-1-deoxy-D-ribulose 5-phosphate <=> Indoleglycerol phosphate. 1-(2-Carboxyphenylamino)-1-deoxy-D-ribulose 5-phosphate <=> Indoleglycerol phosphate + CO2 + H2O (R03508, EC 4.1.1.48). Catalysed by indole-3-glycerol phosphate synthase: trpC (DF168_00773).
5) Indoleglycerol phosphate <=> L-Tryptophan. L-Serine + Indoleglycerol phosphate <=> L-Tryptophan + D-Glyceraldehyde 3-phosphate + H2O (R02722, EC 4.2.1.20). Catalysed by tryptophan synthase alpha chain: trpA (DF168_01416); tryptophan synthase beta chain: trpB (DF168_00910).

[Reaction sequence 5]
1) L-Aspartate <=> 4-Phospho-L-aspartate. Reaction R00480 (lysC), as in step 1 of reaction sequence 3.
2) 4-Phospho-L-aspartate <=> L-Aspartate 4-semialdehyde. Reaction R02291 (asd), as in step 2 of reaction sequence 3.
3) L-Aspartate 4-semialdehyde <=> L-Homoserine. L-Homoserine + NAD+ <=> L-Aspartate 4-semialdehyde + NADH + H+ (R01773, EC 1.1.1.3). Catalysed by homoserine dehydrogenase: hom (DF168_00820). Alternatively: L-Homoserine + NADP+ <=> L-Aspartate 4-semialdehyde + NADPH + H+ (R01775, EC 1.1.1.3). Catalysed by homoserine dehydrogenase: hom.
4) L-Homoserine <=> O-Phospho-L-homoserine. ATP + L-Homoserine <=> ADP + O-Phospho-L-homoserine (R01771, EC 2.7.1.39). Catalysed by phosphoserine / homoserine phosphotransferase: DF168_00048.
5) O-Phospho-L-homoserine <=> L-Threonine. O-Phospho-L-homoserine + H2O <=> L-Threonine + Orthophosphate (R01466, EC 4.2.3.1). Catalysed by threonine synthase: thrC_1 (DF168_00280), thrC_2 (DF168_00822).

[Reaction sequence 6]
1) 3-Methyl-2-oxobutanoic acid + Acetyl-CoA <=> alpha-Isopropylmalate. alpha-Isopropylmalate + CoA <=> Acetyl-CoA + 3-Methyl-2-oxobutanoic acid + H2O (R01213, EC 2.3.3.13). Catalysed by 2-isopropylmalate synthase: cimA (DF168_00823), leuA (DF168_01059).
2) alpha-Isopropylmalate <=> (2R,3S)-3-Isopropylmalate. alpha-Isopropylmalate <=> 2-Isopropylmaleate + H2O (R03968, EC 4.2.1.33). Catalysed by 3-isopropylmalate/(R)-2-methylmalate dehydratase large subunit: leuC (DF168_00353); 3-isopropylmalate/(R)-2-methylmalate dehydratase small subunit: leuD (DF168_00354). Then: (2R,3S)-3-Isopropylmalate <=> 2-Isopropylmaleate + H2O (R04001, EC 4.2.1.33). Catalysed by 3-isopropylmalate/(R)-2-methylmalate dehydratase large subunit: leuC; 3-isopropylmalate/(R)-2-methylmalate dehydratase small subunit: leuD.
3) (2R,3S)-3-Isopropylmalate => 4-Methyl-2-oxopentanoate. (2R,3S)-3-Isopropylmalate + NAD+ <=> (2S)-2-Isopropyl-3-oxosuccinate + NADH + H+ (R04426, EC 1.1.1.85). Catalysed by 3-isopropylmalate dehydrogenase: leuB (DF168_00827). Then: 4-Methyl-2-oxopentanoate + CO2 <=> (2S)-2-Isopropyl-3-oxosuccinate (R01652). Non-enzymatic.

[Reaction sequence 7 (genes listed for only part of it)]
1) 5-Phospho-alpha-D-ribose 1-diphosphate <=> 1-(5-Phospho-D-ribosyl)-ATP. 1-(5-Phospho-D-ribosyl)-ATP + Diphosphate <=> ATP + 5-Phospho-alpha-D-ribose 1-diphosphate (R01071, EC 2.4.2.17). Catalysed by ATP phosphoribosyltransferase: hisG (DF168_02078).
2) 1-(5-Phospho-D-ribosyl)-ATP <=> Phosphoribosyl-AMP. Reaction R04035. No gene is listed for this step.
3) Phosphoribosyl-AMP <=> 5-(5-Phospho-D-ribosylaminoformimino)-1-(5-phosphoribosyl)-imidazole-4-carboxamide. Phosphoribosyl-AMP + H2O <=> 5-(5-Phospho-D-ribosylaminoformimino)-1-(5-phosphoribosyl)-imidazole-4-carboxamide (R04037, EC 3.5.4.19). Catalysed by phosphoribosyl-AMP cyclohydrolase: hisI (DF168_01036).
4) 5-(5-Phospho-D-ribosylaminoformimino)-1-(5-phosphoribosyl)-imidazole-4-carboxamide <=> N-(5'-Phospho-D-1'-ribulosylformimino)-5-amino-1-(5''-phospho-D-ribosyl)-4-imidazolecarboxamide (R04640, EC 5.3.1.16). Catalysed by phosphoribosylformimino-5-aminoimidazole carboxamide ribotide isomerase: hisA (DF168_01912).
5) N-(5'-Phospho-D-1'-ribulosylformimino)-5-amino-1-(5''-phospho-D-ribosyl)-4-imidazolecarboxamide <=> D-erythro-1-(Imidazol-4-yl)glycerol 3-phosphate. N-(5'-Phospho-D-1'-ribulosylformimino)-5-amino-1-(5''-phospho-D-ribosyl)-4-imidazolecarboxamide + L-Glutamine <=> D-erythro-1-(Imidazol-4-yl)glycerol 3-phosphate + 1-(5'-Phosphoribosyl)-5-amino-4-imidazolecarboxamide + L-Glutamate (R04558, EC 4.3.2.10). Catalysed by imidazole glycerol-phosphate synthase subunit HisF: hisF (DF168_02114); imidazole glycerol-phosphate synthase subunit HisH: hisH (DF168_02113).
6) D-erythro-1-(Imidazol-4-yl)glycerol 3-phosphate <=> 3-(Imidazol-4-yl)-2-oxopropyl phosphate. D-erythro-1-(Imidazol-4-yl)glycerol 3-phosphate <=> 3-(Imidazol-4-yl)-2-oxopropyl phosphate + H2O (R03457, EC 4.2.1.19). Catalysed by imidazoleglycerol-phosphate dehydratase: hisB (DF168_00577).
7) 3-(Imidazol-4-yl)-2-oxopropyl phosphate <=> L-Histidinol phosphate. L-Histidinol phosphate + 2-Oxoglutarate <=> 3-(Imidazol-4-yl)-2-oxopropyl phosphate + L-Glutamate (R03243, EC 2.6.1.9). Catalysed by histidinol-phosphate aminotransferase: hisC_1 (DF168_00576), hisC_2 (DF168_01121).
8) L-Histidinol phosphate <=> L-Histidinol. L-Histidinol phosphate + H2O <=> L-Histidinol + Orthophosphate (R03013, EC 3.1.3.15). Catalysed by histidinol-phosphatase: hisN (DF168_00584).
9) L-Histidinol <=> L-Histidinal. L-Histidinol + NAD+ <=> L-Histidinal + NADH + H+ (R03012, EC 1.1.1.23). Catalysed by histidinol dehydrogenase: hisD (DF168_00575).
10) L-Histidinal <=> L-Histidine. L-Histidinal + H2O + NAD+ <=> L-Histidine + NADH + H+ (R01163, EC 1.1.1.23). Catalysed by histidinol dehydrogenase: hisD.

[Reaction sequence 8 (genes listed for only part of it)]
1) GTP <=> 2,5-Diamino-6-(5-phospho-D-ribosylamino)pyrimidin-4(3H)-one. GTP + 4 H2O <=> Formate + 2,5-Diamino-6-(5-phospho-D-ribosylamino)pyrimidin-4(3H)-one + 2 Orthophosphate (R00425, EC 3.5.4.25). Catalysed by 3,4-dihydroxy 2-butanone 4-phosphate synthase / GTP cyclohydrolase II: ribBA (DF168_00057).
2) 2,5-Diamino-6-(5-phospho-D-ribosylamino)pyrimidin-4(3H)-one <=> 5-Amino-6-(5'-phosphoribosylamino)uracil. 2,5-Diamino-6-(5-phospho-D-ribosylamino)pyrimidin-4(3H)-one + H2O <=> 5-Amino-6-(5'-phosphoribosylamino)uracil + Ammonia (R03459, EC 3.5.4.26). Catalysed by diaminohydroxyphosphoribosylaminopyrimidine deaminase / 5-amino-6-(5-phosphoribosylamino)uracil reductase: ribD (DF168_01736).
3) 5-Amino-6-(5'-phosphoribosylamino)uracil <=> 5-Amino-6-(5'-phospho-D-ribitylamino)uracil. 5-Amino-6-(5'-phospho-D-ribitylamino)uracil + NADP+ <=> 5-Amino-6-(5'-phosphoribosylamino)uracil + NADPH + H+ (R03458, EC 1.1.1.193). Catalysed by diaminohydroxyphosphoribosylaminopyrimidine deaminase / 5-amino-6-(5-phosphoribosylamino)uracil reductase: ribD.
4) 5-Amino-6-(5'-phospho-D-ribitylamino)uracil <=> 5-Amino-6-(1-D-ribitylamino)uracil. Reaction R07280. No gene is listed for this step.
5) New starting compound: D-Ribulose 5-phosphate <=> L-3,4-Dihydroxybutan-2-one 4-phosphate. D-Ribulose 5-phosphate <=> L-3,4-Dihydroxybutan-2-one 4-phosphate + Formate (R07281, EC 4.1.99.12). Catalysed by 3,4-dihydroxy 2-butanone 4-phosphate synthase / GTP cyclohydrolase II: ribBA.
6) 5-Amino-6-(1-D-ribitylamino)uracil + L-3,4-Dihydroxybutan-2-one 4-phosphate <=> 6,7-Dimethyl-8-(D-ribityl)lumazine. 5-Amino-6-(1-D-ribitylamino)uracil + L-3,4-Dihydroxybutan-2-one 4-phosphate <=> 6,7-Dimethyl-8-(D-ribityl)lumazine + 2 H2O + Orthophosphate (R04457, EC 2.5.1.78). Catalysed by 6,7-dimethyl-8-ribityllumazine synthase: ribH (DF168_00058).
7) 6,7-Dimethyl-8-(D-ribityl)lumazine <=> Riboflavin. 2 6,7-Dimethyl-8-(D-ribityl)lumazine <=> Riboflavin + 5-Amino-6-(1-D-ribitylamino)uracil (R00066, EC 2.5.1.9). Catalysed by riboflavin synthase: ribE (DF168_00889).
8) Riboflavin <=> FMN. ATP + Riboflavin <=> ADP + FMN (R00549, EC 2.7.1.26). Catalysed by riboflavin kinase / FMN adenylyltransferase: ribF (DF168_01176).
9) FMN <=> FAD. ATP + FMN <=> Diphosphate + FAD (R00161, EC 2.7.7.2). Catalysed by riboflavin kinase / FMN adenylyltransferase: ribF.

[Reaction sequence 9 (genes listed for only part of it)]
1) D-Glyceraldehyde 3-phosphate + Pyruvate <=> 1-Deoxy-D-xylulose 5-phosphate. Pyruvate + D-Glyceraldehyde 3-phosphate <=> 1-Deoxy-D-xylulose 5-phosphate + CO2 (R05636, EC 2.2.1.7). Catalysed by 1-deoxy-D-xylulose-5-phosphate synthase: dxs (DF168_01360).
2) 1-Deoxy-D-xylulose 5-phosphate <=> 2-C-Methyl-D-erythritol 4-phosphate. 2-C-Methyl-D-erythritol 4-phosphate + NADP+ <=> 1-Deoxy-D-xylulose 5-phosphate + NADPH + H+ (R05688, EC 1.1.1.267). Catalysed by 1-deoxy-D-xylulose-5-phosphate reductoisomerase: dxr (DF168_02260).
3) 2-C-Methyl-D-erythritol 4-phosphate <=> 4-(Cytidine 5'-diphospho)-2-C-methyl-D-erythritol. 2-C-Methyl-D-erythritol 4-phosphate + CTP <=> 4-(Cytidine 5'-diphospho)-2-C-methyl-D-erythritol + Diphosphate (R05633, EC 2.7.7.60). Catalysed by 2-C-methyl-D-erythritol 4-phosphate cytidylyltransferase: ispD (DF168_01264).
4) 4-(Cytidine 5'-diphospho)-2-C-methyl-D-erythritol <=> 2-Phospho-4-(cytidine 5'-diphospho)-2-C-methyl-D-erythritol. 4-(Cytidine 5'-diphospho)-2-C-methyl-D-erythritol + ATP <=> 2-Phospho-4-(cytidine 5'-diphospho)-2-C-methyl-D-erythritol + ADP (R05634, EC 2.7.1.148). Catalysed by 4-diphosphocytidyl-2-C-methyl-D-erythritol kinase: ispE (DF168_01263).
5) 2-Phospho-4-(cytidine 5'-diphospho)-2-C-methyl-D-erythritol <=> 2-C-Methyl-D-erythritol 2,4-cyclodiphosphate. 2-Phospho-4-(cytidine 5'-diphospho)-2-C-methyl-D-erythritol <=> 2-C-Methyl-D-erythritol 2,4-cyclodiphosphate + CMP (R05637, EC 4.6.1.12). Catalysed by 2-C-methyl-D-erythritol 2,4-cyclodiphosphate synthase: ispF (DF168_01265).
6) 2-C-Methyl-D-erythritol 2,4-cyclodiphosphate <=> 1-Hydroxy-2-methyl-2-butenyl 4-diphosphate. 2-C-Methyl-D-erythritol 2,4-cyclodiphosphate + 2 Reduced ferredoxin <=> 1-Hydroxy-2-methyl-2-butenyl 4-diphosphate + H2O + 2 Oxidized ferredoxin (R08689, EC 1.17.7.1). Catalysed by (E)-4-hydroxy-3-methylbut-2-enyl-diphosphate synthase: ispG (DF168_02258). Alternatively: 1-Hydroxy-2-methyl-2-butenyl 4-diphosphate + H2O + Oxidized flavodoxin <=> 2-C-Methyl-D-erythritol 2,4-cyclodiphosphate + Reduced flavodoxin (R10859, EC 1.17.7.3). Catalysed by (E)-4-hydroxy-3-methylbut-2-enyl-diphosphate synthase: ispG.
7) 1-Hydroxy-2-methyl-2-butenyl 4-diphosphate <=> Isopentenyl diphosphate. 1-Hydroxy-2-methyl-2-butenyl 4-diphosphate + 2 Reduced ferredoxin + 2 H+ <=> Isopentenyl diphosphate + 2 Oxidized ferredoxin + H2O (R05884, EC 1.17.7.4). Catalysed by 4-hydroxy-3-methylbut-2-en-1-yl diphosphate reductase: ispH (DF168_00499).
8) Isopentenyl diphosphate <=> Dimethylallyl diphosphate. Reaction R01123. No gene is listed for this step.

[Reaction sequence 10 (genes listed for only part of it)]
1) Chorismate <=> Isochorismate (R01717, EC 5.4.4.2). Catalysed by menaquinone-specific isochorismate synthase: pchA (DF168_01733).
2) Isochorismate <=> 2-Succinyl-5-enolpyruvyl-6-hydroxy-3-cyclohexene-1-carboxylate. Isochorismate + 2-Oxoglutarate <=> 2-Succinyl-5-enolpyruvyl-6-hydroxy-3-cyclohexene-1-carboxylate + CO2 (R08165, EC 2.2.1.9). Catalysed by 2-succinyl-5-enolpyruvyl-6-hydroxy-3-cyclohexene-1-carboxylate synthase: menD (DF168_01732).
3) 2-Succinyl-5-enolpyruvyl-6-hydroxy-3-cyclohexene-1-carboxylate <=> (1R,6R)-6-Hydroxy-2-succinylcyclohexa-2,4-diene-1-carboxylate. Reaction R08166. No gene is listed for this step.
4) (1R,6R)-6-Hydroxy-2-succinylcyclohexa-2,4-diene-1-carboxylate <=> 2-Succinylbenzoate. 2-Succinylbenzoate + H2O <=> (1R,6R)-6-Hydroxy-2-succinylcyclohexa-2,4-diene-1-carboxylate (R04031, EC 4.2.1.113). Catalysed by o-succinylbenzoate synthase: menC (DF168_02055).
5) 2-Succinylbenzoate <=> 2-Succinylbenzoyl-CoA. ATP + 2-Succinylbenzoate + CoA <=> AMP + Diphosphate + 2-Succinylbenzoyl-CoA (R04030, EC 6.2.1.26). Catalysed by o-succinylbenzoate---CoA ligase: DF168_00168.
6) 2-Succinylbenzoyl-CoA <=> 1,4-Dihydroxy-2-naphthoyl-CoA. 2-Succinylbenzoyl-CoA <=> 1,4-Dihydroxy-2-naphthoyl-CoA + H2O (R07263, EC 4.1.3.36). Catalysed by naphthoate synthase: menB (DF168_01731).
7) 1,4-Dihydroxy-2-naphthoyl-CoA <=> 1,4-Dihydroxy-2-naphthoate. Reaction R07262. No gene is listed for this step.
8) 1,4-Dihydroxy-2-naphthoate + all-trans-Polyprenyl diphosphate <=> Demethylmenaquinol. all-trans-Polyprenyl diphosphate + 1,4-Dihydroxy-2-naphthoate <=> Demethylmenaquinol + Diphosphate + CO2 (R10757, EC 2.5.1.74). Catalysed by 1,4-dihydroxy-2-naphthoate polyprenyltransferase: menA (DF168_01897).
9) Demethylmenaquinol <=> Menaquinol. Demethylmenaquinol + S-Adenosyl-L-methionine <=> Menaquinol + S-Adenosyl-L-homocysteine (R09736, EC 2.1.1.163). Catalysed by demethylmenaquinone methyltransferase / 2-methoxy-6-polyprenyl-1,4-benzoquinol methylase: ubiE (DF168_01388).

[Reaction sequence 11 (genes listed for only part of it)]
1) L-Glutamyl-tRNA(Glu) <=> (S)-4-Amino-5-oxopentanoate. Reaction R04109 (hemA), as in step 2 of reaction sequence 2.
2) (S)-4-Amino-5-oxopentanoate <=> 5-Aminolevulinate. Reaction R02272 (DF168_00126, hemL_1, hemL_2, hemL1_1, kat_1, hemL1_2, hemL_3, kat_2), as in step 3 of reaction sequence 2.
3) 5-Aminolevulinate <=> Porphobilinogen. Reaction R00036 (hemB), as in step 4 of reaction sequence 2.
4) Porphobilinogen <=> Hydroxymethylbilane. Reaction R00084 (hemC), as in step 5 of reaction sequence 2.
5) Hydroxymethylbilane <=> Uroporphyrinogen III. Reaction R03165 (hemD), as in step 6 of reaction sequence 2.
6) Uroporphyrinogen III <=> Precorrin 2. 2 S-Adenosyl-L-methionine + Uroporphyrinogen III <=> 2 S-Adenosyl-L-homocysteine + Precorrin 2 (R03194, EC 2.1.1.107). Catalysed by uroporphyrin-III C-methyltransferase: sumT (DF168_00485); uroporphyrinogen III methyltransferase / synthase: hemD.
7) Precorrin 2 <=> Sirohydrochlorin. Precorrin 2 + NAD+ <=> Sirohydrochlorin + NADH + H+ (R03947, EC 1.3.1.76). Catalysed by precorrin-2 dehydrogenase: cysG (DF168_00486).
8) Sirohydrochlorin <=> Siroheme. Reaction R02864. No gene is listed for this step.

[Reaction sequence 12 (genes listed for only part of it)]
1) Phosphoenolpyruvate + D-Erythrose 4-phosphate <=> 2-Dehydro-3-deoxy-D-arabino-heptonate 7-phosphate. Phosphoenolpyruvate + D-Erythrose 4-phosphate + H2O <=> 2-Dehydro-3-deoxy-D-arabino-heptonate 7-phosphate + Orthophosphate (R01826, EC 2.5.1.54). Catalysed by 3-deoxy-7-phosphoheptulonate synthase: aroF (DF168_01225).
2) 2-Dehydro-3-deoxy-D-arabino-heptonate 7-phosphate <=> 3-Dehydroquinate. 2-Dehydro-3-deoxy-D-arabino-heptonate 7-phosphate <=> 3-Dehydroquinate + Orthophosphate (R03083, EC 4.2.3.4). Catalysed by 3-dehydroquinate synthase: aroB (DF168_00061).
3) 3-Dehydroquinate <=> 3-Dehydroshikimate. 3-Dehydroquinate <=> 3-Dehydroshikimate + H2O (R03084, EC 4.2.1.10). Catalysed by 3-dehydroquinate dehydratase II: yqhS (DF168_00948).
4) 3-Dehydroshikimate <=> Shikimate. Reaction R02413. No gene is listed for this step.
5) Shikimate <=> Shikimate 3-phosphate. ATP + Shikimate <=> ADP + Shikimate 3-phosphate (R02412, EC 2.7.1.71). Catalysed by shikimate kinase: aroK (DF168_00875).
6) Shikimate 3-phosphate <=> 5-O-(1-Carboxyvinyl)-3-phosphoshikimate. Phosphoenolpyruvate + Shikimate 3-phosphate <=> Orthophosphate + 5-O-(1-Carboxyvinyl)-3-phosphoshikimate (R03460, EC 2.5.1.19). Catalysed by 3-phosphoshikimate 1-carboxyvinyltransferase: aroA (DF168_00050).
7) 5-O-(1-Carboxyvinyl)-3-phosphoshikimate <=> Chorismate. 5-O-(1-Carboxyvinyl)-3-phosphoshikimate <=> Chorismate + Orthophosphate (R01714, EC 4.2.3.5). Catalysed by chorismate synthase: aroC (DF168_00422).

[Reaction sequence 13 (genes listed for only part of it)]
1) Acetyl-CoA + Oxaloacetate <=> Citrate. Citrate + CoA <=> Acetyl-CoA + H2O + Oxaloacetate (R00351, EC 2.3.3.1, 2.3.3.5). Catalysed by citrate synthase: gltA2 (DF168_00578); 2-methylcitrate synthase: prpC (DF168_01805).
2) Citrate <=> cis-Aconitate. Citrate <=> cis-Aconitate + H2O (R01325, EC 4.2.1.3). Catalysed by aconitate hydratase: acn (DF168_00911).
3) cis-Aconitate <=> Isocitrate. Isocitrate <=> cis-Aconitate + H2O (R01900, EC 4.2.1.3). Catalysed by aconitate hydratase: acn.
4) Isocitrate <=> Glyoxylate. Reaction R00479. No gene is listed for this step.
5) Acetyl-CoA + Glyoxylate <=> (S)-Malate. (S)-Malate + CoA <=> Acetyl-CoA + H2O + Glyoxylate (R00472, EC 2.3.3.9). Catalysed by malate synthase: glcB (DF168_01081).
6) (S)-Malate <=> Oxaloacetate. (S)-Malate + NAD+ <=> Oxaloacetate + NADH + H+ (R00342, EC 1.1.1.37). Catalysed by malate dehydrogenase: mdh_2 (DF168_01226).

[Reaction sequence 14 (genes listed for only part of it)]
1) Ammonia <=> L-Glutamine. ATP + L-Glutamate + Ammonia <=> ADP + Orthophosphate + L-Glutamine (R00253, EC 6.3.1.2). Catalysed by glutamine synthetase: DF168_02100, glnA (DF168_02208).
2) L-Glutamine <=> Carbamoyl phosphate. 2 ATP + L-Glutamine + HCO3- + H2O <=> 2 ADP + Orthophosphate + L-Glutamate + Carbamoyl phosphate (R00575, EC 6.3.5.5). Catalysed by carbamoyl-phosphate synthase large subunit: carB (DF168_02007); carbamoyl-phosphate synthase small subunit: carA (DF168_02006).
3) Carbamoyl phosphate <=> L-Citrulline. Carbamoyl phosphate + L-Ornithine <=> Orthophosphate + L-Citrulline (R01398, EC 2.1.3.3). Catalysed by ornithine carbamoyltransferase: argF (DF168_00936).
4) L-Citrulline <=> N-(L-Arginino)succinate. ATP + L-Citrulline + L-Aspartate <=> AMP + Diphosphate + N-(L-Arginino)succinate (R01954, EC 6.3.4.5). Catalysed by argininosuccinate synthase: argG (DF168_00937).
5) N-(L-Arginino)succinate <=> L-Arginine. N-(L-Arginino)succinate <=> Fumarate + L-Arginine (R01086, EC 4.3.2.1). Catalysed by argininosuccinate lyase: argH (DF168_01924).
6) L-Arginine <=> CO2 + Ammonia. Reaction R13308. No gene is listed for this step.

[Reaction sequence 15 (genes listed for only part of it)]
1) L-Valine <=> 3-Methyl-2-oxobutanoic acid. Reaction R01214 (ilvE_1, ilvE_2, ilvE_3), as in step 5 of reaction sequence 1.
2) 3-Methyl-2-oxobutanoic acid <=> 2-Dehydropantoate. 5,10-Methylenetetrahydrofolate + 3-Methyl-2-oxobutanoic acid + H2O <=> Tetrahydrofolate + 2-Dehydropantoate (R01226, EC 2.1.2.11). Catalysed by 3-methyl-2-oxobutanoate hydroxymethyltransferase: panB (DF168_01853).
3) 2-Dehydropantoate <=> (R)-Pantoate. (R)-Pantoate + NADP+ <=> 2-Dehydropantoate + NADPH + H+ (R02472, EC 1.1.1.169). Catalysed by 2-dehydropantoate 2-reductase: DF168_00193, DF168_00983, DF168_01352.
4) New starting compound: L-Aspartate <=> beta-Alanine. Reaction R00489. No gene is listed for this step.
5) (R)-Pantoate + beta-Alanine <=> Pantothenate. ATP + (R)-Pantoate + beta-Alanine <=> AMP + Diphosphate + Pantothenate (R02473, EC 6.3.2.1). Catalysed by pantoate--beta-alanine ligase: panC (DF168_01854).

[Reaction sequence 16]
1) Dimethylallyl diphosphate + Isopentenyl diphosphate <=> Geranyl diphosphate. Dimethylallyl diphosphate + Isopentenyl diphosphate <=> Diphosphate + Geranyl diphosphate (R01658, EC 2.5.1.1). Catalysed by geranylgeranyl diphosphate synthase, type II: DF168_01511.
2) Geranyl diphosphate + Isopentenyl diphosphate <=> trans,trans-Farnesyl diphosphate. Geranyl diphosphate + Isopentenyl diphosphate <=> Diphosphate + trans,trans-Farnesyl diphosphate (R02003, EC 2.5.1.10). Catalysed by geranylgeranyl diphosphate synthase, type II: DF168_01511.
3) trans,trans-Farnesyl diphosphate + Isopentenyl diphosphate <=> Geranylgeranyl diphosphate. trans,trans-Farnesyl diphosphate + Isopentenyl diphosphate <=> Diphosphate + Geranylgeranyl diphosphate (R02061, EC 2.5.1.29). Catalysed by geranylgeranyl diphosphate synthase, type II: DF168_01511.

[Further reactions]
- trans,trans-Farnesyl diphosphate <=> Presqualene diphosphate. 2 trans,trans-Farnesyl diphosphate <=> Diphosphate + Presqualene diphosphate (R00702, EC 2.5.1.96). Catalysed by 4,4'-diapophytoene synthase: crtB (DF168_00500).
- Acetyl-CoA <=> Acetoacetyl-CoA. 2 Acetyl-CoA <=> CoA + Acetoacetyl-CoA (R00238, EC 2.3.1.9). Catalysed by acetyl-CoA C-acetyltransferase: fadI (DF168_01244).
- Glycolate + Oxygen <=> Glyoxylate + Hydrogen peroxide (R00475, EC 1.1.3.15). Catalysed by glycolate dehydrogenase FAD-linked subunit: DF168_01900; glycolate dehydrogenase FAD-binding subunit: DF168_01899; glycolate dehydrogenase iron-sulfur subunit: lutA (DF168_01898).
- Glyoxylate + L-Glutamate <=> 2-Oxoglutarate + Glycine. Glycine + 2-Oxoglutarate <=> Glyoxylate + L-Glutamate (R00372, EC 2.6.1.44, 2.6.1.-). Catalysed by alanine-glyoxylate transaminase / serine-glyoxylate transaminase / serine-pyruvate transaminase: sgaA (DF168_00222), pucG (DF168_00649); 2-aminoadipate transaminase: lysN_1 (DF168_01455), lysN_2 (DF168_01496).
- Glycine <=> L-Serine. 5,10-Methylenetetrahydrofolate + Glycine + H2O <=> Tetrahydrofolate + L-Serine (R00945, EC 2.1.2.1). Catalysed by glycine hydroxymethyltransferase: DF168_00313, gcvT (DF168_02094).
- L-Serine + Glyoxylate <=> Hydroxypyruvate + Glycine (R00588, EC 2.6.1.45). Catalysed by alanine-glyoxylate transaminase / serine-glyoxylate transaminase / serine-pyruvate transaminase: sgaA, pucG.
- Hydroxypyruvate <=> D-Glycerate. D-Glycerate + NAD+ <=> Hydroxypyruvate + NADH + H+ (R01388, EC 1.1.1.26). Catalysed by glyoxylate reductase: ghrB_2 (DF168_01045), ghrB_3 (DF168_01190).
- Glycine <=> Ammonia. Glycine + Tetrahydrofolate + NAD+ <=> 5,10-Methylenetetrahydrofolate + Ammonia + CO2 + NADH + H+ (R01221, EC 1.4.1.27). Catalysed by glycine cleavage system P protein (glycine dehydrogenase): gcvP (DF168_01378); dihydrolipoyl dehydrogenase: DF168_01892; glycine cleavage system H protein: gcvH (DF168_02092).
- 2-Methoxy-6-all-trans-polyprenyl-1,4-benzoquinol <=> 5-Methoxy-2-methyl-3-(all-trans-polyprenyl)benzene-1,4-diol. S-Adenosyl-L-methionine + 2-Methoxy-6-all-trans-polyprenyl-1,4-benzoquinol <=> S-Adenosyl-L-homocysteine + 5-Methoxy-2-methyl-3-(all-trans-polyprenyl)benzene-1,4-diol (R09737, EC 2.1.1.201). Catalysed by demethylmenaquinone methyltransferase / 2-methoxy-6-polyprenyl-1,4-benzoquinol methylase: ubiE.
- D-Fructose 6-phosphate <=> D-Mannose 6-phosphate. D-Mannose 6-phosphate <=> D-Fructose 6-phosphate (R00772, EC 5.3.1.8). Catalysed by mannose-6-phosphate isomerase: gmuF (DF168_01948).
- D-Mannose 1-phosphate <=> GDP-mannose. GTP + D-Mannose 1-phosphate <=> Diphosphate + GDP-mannose (R00885, EC 2.7.7.13). Catalysed by mannose-1-phosphate guanylyltransferase: cugP (DF168_00224); mannose-1-phosphate guanylyltransferase: algA (DF168_00160).
- L-Galactose <=> L-Galactono-1,4-lactone. L-Galactose + NAD+ <=> L-Galactono-1,4-lactone + NADH + H+ (R07675, EC 1.1.1.122). Catalysed by D-threo-aldose 1-dehydrogenase: iolS_1 (DF168_00002), fdh_1 (DF168_00386), pld1_1 (DF168_00657), fdh_2 (DF168_01305), pld1_2 (DF168_01325), pld1_3 (DF168_01638).
- 1-Deoxypentalenate <=> 1-Deoxy-11beta-hydroxypentalenate. 1-Deoxypentalenate + 2-Oxoglutarate + Oxygen <=> 1-Deoxy-11beta-hydroxypentalenate + Succinate + CO2 (R10157, EC 1.14.11.35). Catalysed by 1-deoxypentalenic acid 11beta-hydroxylase: DF168_00397, ptlH_4 (DF168_01555).
- Anthraniloyl-CoA <=> 2-Methylquinolin-4-ol. Anthraniloyl-CoA + 2 Malonyl-CoA <=> 2-Methylquinolin-4-ol + 3 CO2 + 3 CoA (R12049, EC 2.3.1.-). Catalysed by acyl carrier protein: acpP (DF168_01890).
- Indoleglycerol phosphate <=> Indole. Indoleglycerol phosphate <=> Indole + D-Glyceraldehyde 3-phosphate (R02340, EC 4.2.1.20). Catalysed by tryptophan synthase alpha chain: trpA; tryptophan synthase beta chain: trpB.
- L-Methionine <=> S-Adenosyl-L-methionine. Orthophosphate + Diphosphate + S-Adenosyl-L-methionine <=> ATP + L-Methionine + H2O (R00177, EC 2.5.1.6). Catalysed by S-adenosylmethionine synthetase: metK (DF168_00872).
- D-Glucose 1-phosphate <=> ADP-glucose. ATP + D-Glucose 1-phosphate <=> Diphosphate + ADP-glucose (R00948, EC 2.7.7.27). Catalysed by glucose-1-phosphate adenylyltransferase: glgC (DF168_02082).
- ADP-glucose <=> Amylose. ADP-glucose + Amylose <=> ADP + Amylose (R02421, EC 2.4.1.21). Catalysed by starch synthase: glgA (DF168_01010).

Name of this pathway: Biosynthesis of secondary metabolites - Candidatus Moanibacter tarae
KEGG pathway mtar01110
Class: Pathway map
